Tryptophan metabolism in Acidithiobacillus ferrooxidans (strain ATCC 53993)
Subsystem of Path2Models BMID000000140421, a genome-scale metabolic model of Acidithiobacillus ferrooxidans (strain ATCC 53993). It holds 9 reactions and 5 genes.
The model assigns no subsystems; reactions are grouped by the KEGG pathway of their KEGG reaction, so a group may be only a fragment of its pathway. Arrows are two-way because the pipeline did not curate directions.

1. 5-hydroxyindoleacetaldehyde:oxygen oxidoreductase, EC 1.2.3.1
   H(+) + (5-hydroxyindol-3-yl)acetate + hydrogen peroxide <-> (5-hydroxyindol-3-yl)acetaldehyde + H2O + dioxygen  (intracellular)
   Genes: Lferr_1790

2. 5-Hydroxyindoleacetaldehyde:NAD+ oxidoreductase, EC 1.2.1.3
   2 H(+) + NADH(2-) + (5-hydroxyindol-3-yl)acetate <-> (5-hydroxyindol-3-yl)acetaldehyde + H2O + NAD(+)  (intracellular)
   Genes: Lferr_1790 or MetaCyc_GHE0_1824_MONOMER

3. Indole-3-acetaldehyde:NAD+ oxidoreductase, EC 1.2.1.3
   H2O + indole-3-acetaldehyde + NAD(+) <-> 2 H(+) + NADH(2-) + indole-3-acetate  (intracellular)
   Genes: Lferr_1790 or MetaCyc_GHE0_1824_MONOMER

4. 3-Indoleacetonitrile aminohydrolase, EC 3.5.5.1
   H(+) + indole-3-acetonitrile + 2 H2O <-> H(+) + NH4(+) + indole-3-acetate  (intracellular)
   Genes: Lferr_0706 or MetaCyc_GHE0_719_MONOMER

5. Indole-3-acetamide amidohydrolase, EC 3.5.1.4
   H2O + indole-3-acetamide <-> NH4(+) + indole-3-acetate  (intracellular)
   Genes: MetaCyc_GHE0_1803_MONOMER

6. L-tryptophan:oxygen 2-oxidoreductase (decarboxylating), EC 1.13.12.3
   dioxygen + L-tryptophan zwitterion <-> CO(2) + H2O + indole-3-acetamide  (intracellular)

7. Indole-3-acetamide hydro-lyase, EC 4.2.1.84
   indole-3-acetamide <-> indole-3-acetonitrile + H2O  (intracellular)
   Genes: MetaCyc_GHE0_719_MONOMER

8. R04293
   H2O + quinolinate(2-) <-> cis,cis-2-amino-3-(3-oxoprop-1-enyl)but-2-enedioate  (intracellular)

9. (S)-3-Hydroxybutanoyl-CoA hydro-lyase, EC 4.2.1.-, 4.2.1.116, 4.2.1.17, 4.2.1.55
   H2O + crotonoyl-CoA(4-) <-> (S)-3-hydroxybutanoyl-CoA(4-)  (intracellular)